Pentose phosphate pathway in Niallia circulans
Subsystem of Bacillus_SEED_model (itsamit/GCM), a genome-scale metabolic model of Niallia circulans. It holds 15 reactions and 28 genes.
The model file names no subsystems; reactions are grouped by the subsystem or pathway that their identifiers have in BiGG, VMH, KEGG or MetaCyc, so a group may be only a fragment of its pathway.

reaction | equation | compartment | EC | gene rule | PMID
rxn03884_c0: 2 dehydro 3 deoxy D gluconate 6 phosphate D glyceraldehyde 3 phosphate lyase | 2-Keto-3-deoxy-6-phosphogluconate <=> Pyruvate + Glyceraldehyde3-phosphate | cytosol_0 | 4.1.2.-, 4.1.2.14 | (fig|6666666.1052199.peg.4668 or fig|6666666.1052199.peg.1721 or fig|6666666.1052199.peg.4007 or fig|6666666.1052199.peg.4057) and (fig|6666666.1052199.peg.4057 or fig|6666666.1052199.peg.4007 or fig|6666666.1052199.peg.1721 or fig|6666666.1052199.peg.4668) | -
rxn01333_c0: sedoheptulose 7 phosphate D glyceraldehyde 3 phosphate glyceronetransferase | Glyceraldehyde3-phosphate + Sedoheptulose7-phosphate <=> D-fructose-6-phosphate + D-Erythrose4-phosphate | cytosol_0 | 2.2.1.2 | fig|6666666.1052199.peg.3919 | -
rxn00784_c0: 2 deoxy D ribose 5 phosphate acetaldehyde lyase D glyceraldehyde 3 phosphate forming | deoxyribose-5-phosphate <=> Acetaldehyde + Glyceraldehyde3-phosphate | cytosol_0 | 4.1.2.4 | fig|6666666.1052199.peg.5285 | -
rxn01200_c0: Sedoheptulose 7 phosphate D glyceraldehyde 3 phosphate glycolaldehyde transferase | Glyceraldehyde3-phosphate + Sedoheptulose7-phosphate <=> ribose-5-phosphate + D-Xylulose5-phosphate | cytosol_0 | 2.2.1.1 | fig|6666666.1052199.peg.4449 or fig|6666666.1052199.peg.4460 or fig|6666666.1052199.peg.893 | -
rxn00772_c0: ATP:D-ribose 5-phosphotransferase | ATP + D-Ribose <=> ADP + H+ + ribose-5-phosphate | cytosol_0 | 2.7.1.15 | fig|6666666.1052199.peg.3928 or fig|6666666.1052199.peg.2093 or fig|6666666.1052199.peg.121 | -
rxn00770_c0: ATP D ribose 5 phosphate diphosphotransferase | ATP + ribose-5-phosphate <=> AMP + H+ + PRPP | cytosol_0 | 2.7.6.1 | fig|6666666.1052199.peg.1635 or fig|6666666.1052199.peg.3278 | -
rxn00778_c0: D-Ribose 1,5-phosphomutase | Ribose <=> ribose-5-phosphate | cytosol_0 | 5.4.2.2, 5.4.2.7 | fig|6666666.1052199.peg.176 or fig|6666666.1052199.peg.2605 or fig|6666666.1052199.peg.3585 | -
rxn01116_c0: D-Ribulose-5-phosphate 3-epimerase | D-Ribulose5-phosphate <=> D-Xylulose5-phosphate | cytosol_0 | 5.1.3.1 | fig|6666666.1052199.peg.1863 or fig|6666666.1052199.peg.3927 or fig|6666666.1052199.peg.3911 | -
rxn01986_c0: 2-Deoxy-D-ribose 1-phosphate 1,5-phosphomutase | deoxyribose-1-phosphate <=> deoxyribose-5-phosphate | cytosol_0 | 5.4.2.7 | fig|6666666.1052199.peg.176 | -
rxn01987_c0: Deoxyribokinase | ADP + H+ + deoxyribose-5-phosphate <=> ATP + Thyminose | cytosol_0 | 2.7.1.15 | fig|6666666.1052199.peg.3928 or fig|6666666.1052199.peg.2093 or fig|6666666.1052199.peg.121 | -
rxn01975_c0: beta-D-Glucose-6-phosphate:NADP+ 1-oxoreductase | NADP + beta-D-Glucose <=> NADPH + H+ + 6-phospho-D-glucono-1-5-lactone | cytosol_0 | 1.1.1.49 | fig|6666666.1052199.peg.91 | -
rxn01476_c0: 6-Phospho-D-glucono-1,5-lactone lactonohydrolase | H2O + 6-phospho-D-glucono-1-5-lactone => H+ + 6-Phospho-D-gluconate | cytosol_0 | 3.1.1.31 | fig|6666666.1052199.peg.2437 | -
rxn01115_c0: 6-Phospho-D-gluconate:NADP+ 2-oxidoreductase (decarboxylating) | NADP + 6-Phospho-D-gluconate => NADPH + CO2 + D-Ribulose5-phosphate | cytosol_0 | 1.1.1.351, 1.1.1.44 | fig|6666666.1052199.peg.4049 or fig|6666666.1052199.peg.88 or fig|6666666.1052199.peg.1881 | -
rxn01275_c0: ATP:D-Gluconate 6-phosphotransferase | ATP + GLCN <=> ADP + H+ + 6-Phospho-D-gluconate | cytosol_0 | 2.7.1.12 | fig|6666666.1052199.peg.1879 or fig|6666666.1052199.peg.1713 or fig|6666666.1052199.peg.1713 or fig|6666666.1052199.peg.1879 | -
rxn01107_c0: D-Glucono-1,5-lactone lactonohydrolase | H2O + Gluconolactone => H+ + GLCN | cytosol_0 | 3.1.1.17 | fig|6666666.1052199.peg.3006 | -